Riboflavin metabolism in Nocardia terpenica
Subsystem of 455432.5 (emmamglass/ProbioticsAndWomensHealth), a genome-scale metabolic model of Nocardia terpenica. It holds 12 reactions and 20 genes.
The model file names no subsystems; reactions are grouped by the subsystem or pathway that their identifiers have in BiGG, VMH, KEGG or MetaCyc, so a group may be only a fragment of its pathway.
Gene identifiers with a prefix, such as nno:NONO_c00370, appear to be sequence matches in KEGG and can belong to other species.

reaction | equation | compartment | EC | gene rule | PMID
5-Amino-6-(5-Phosphoribitylamino)Uracil:Nadp+ 1'-Oxidoreductase | 5-Amino-6--5-phosphoribitylaminouracil + NADP <=> NADPH + H+ + 5-Amino-6--5-phosphoribosylaminouracil | cytosol | 1.1.1.193 | nno:NONO_c00370 or ach:Achl_1669 or nfa:NFA_33100 or mtua:CSH63_04345 or sco:SCO6058 | -
5-amino-6-(5-phosphoribitylamino)uracil phosphatase | H2O + 5-Amino-6--5-phosphoribitylaminouracil => Phosphate + 4--1-D-Ribitylamino-5-aminouracil | cytosol | 3.1.3.-, 3.1.3.104 | stro:STRMOE7_17060 or stre:GZL_03786 or ntr:B0W44_17335 or bri:FDF13_01960 or erm:EYR00_04730 | -
5-amino-6-(D-ribitylamino)uracil butanedionetransferase | 4--1-D-Ribitylamino-5-aminouracil + 3-4-dihydroxy-2-butanone4-phosphate => 2 H2O + Phosphate + H+ + 6-7-Dimethyl-8--1-D-ribityllumazine | cytosol | 2.5.1.78 | ntp:CRH09_22325 | -
6,7-Dimethyl-8-(1-D-ribityl)lumazine:6,7-dimethyl-8-(1-D-ribityl) | 2 6-7-Dimethyl-8--1-D-ribityllumazine + H+ => 4--1-D-Ribitylamino-5-aminouracil + Riboflavin | cytosol | 2.5.1.9 | ntp:CRH09_22335 | -
ATP:riboflavin 5'-phosphotransferase | Riboflavin + ATP <=> FMN + ADP | cytosol | 2.7.1.26 | ntp:CRH09_25815 or clo:HMPREF0868_0253 or sbr:SY1_23010 | -
ATP:FMN adenylyltransferase | ATP + FMN => PPi + FAD | cytosol | 2.7.7.2 | ntp:CRH09_25815 or clo:HMPREF0868_0253 or sbr:SY1_23010 or mig:Metig_0700 | -
Fmn Hydrolase | H2O + FMN => Phosphate + H+ + Riboflavin | cytosol | 3.1.3.-, 3.1.3.102, 3.1.3.2 | stro:STRMOE7_17060 or stre:GZL_03786 or erm:EYR00_04730 | -
CTP:riboflavin 5'-phosphotransferase | CTP + Riboflavin <=> FMN + CDP | cytosol | 2.7.1.161 | ccai:NAS2_0385 | -
GTP 7,8-8,9-dihydrolase (diphosphate-forming) | 3 H2O + GTP => PPi + Formate + 3 H+ + 2,5-Diamino-6-(5'-phosphoribosylamino)-4-pyrimidineone | cytosol | 3.5.4.25 | ntp:CRH09_36490 or ntp:CRH09_22330 or ntp:CRH09_19190 | -
2,5-Diamino-6-hydroxy-4-(5-phosphoribosylamino)-pyrimidine 2-aminohydrolase | 2,5-Diamino-6-(5'-phosphoribosylamino)-4-pyrimidineone + H2O + H+ => 5-Amino-6--5-phosphoribosylaminouracil + NH3 | cytosol | 3.5.4.26 | nno:NONO_c00370 or ach:Achl_1669 or mtua:CSH63_04345 | -
3,4-Dihydroxy-2-butanone 4-phosphate synthase | D-Ribulose5-phosphate => 3-4-dihydroxy-2-butanone4-phosphate + Formate + H+ | cytosol | 4.1.99.12 | ntp:CRH09_22330 | -
Hydroquinone:oxygen oxidoreductase | O2 + 2 Quinol => 2 Chinone + 2 H2O | cytosol | 1.14.18.1 | - | -